One subsystem of AUG25_reduced_model_CF_ZeLa_P4_Bio148 (LewisLabUCSD/iCHO3K), a genome-scale metabolic model of an organism or community that the file does not name: 6 reactions and 60 genes.

1. ATP maintenance, EC 3.6.1.15, 3.6.1.3, 3.6.1.5
   atp c10h12n5o13p3 + h2o → H+ + phosphate + adp c10h12n5o10p2  (cytosol)
   Genes: Entpd8 or Entpd1 or Entpd3 or Ntpcr

2. Dna-Directed DNA Polymerase
   1.372 atp c10h12n5o13p3 + 0.2935 datp c10h12n5o12p3 + 0.2065 dctp c9h12n3o13p3 + 0.2065 dgtp c10h12n5o13p3 + 0.2935 dttp c10h13n2o14p3 + 1.372 h2o → DNA + 1.372 H+ + 1.372 adp c10h12n5o10p2 + 1.372 phosphate + diphosphate  (nucleus)
   Genes: Rev3l and Pola2 and Polq and Pold1 and Polb and Pold3 and Pole2 and Poli and Pola1 and Pold2 and Rfc5 and Tent4a and LOC103163165 and Polk and Polm and Poln and Polg and Pole3 and Poll and Polh and Pold4 and Pole and Polg2 and Mybbp1a

3. biomass function of CHO-S WT cell line
   0.0867 DNA [nucleus] + 0.025686 glycogen, structure 2 (glycogenin-1,6-{7[1,4-glc], 4[1,4-glc]}) [cytosol] + 0.1733 rna (biomass) CHO-S Cell Line [cytosol] + 0.1726 Biomass Lipids CHO-S Cell Line [cytosol] + 4.1323 Biomass Protein for CHO-S Cell Line [cytosol] →

4. Lipid synthesis for CHO-S WT Cell Line
   0.0113 1-alkyl 2-acylglycerol 3-phosphocholine [cytosol] + 0.1731 chsterol c [cytosol] + 0.011 cardiolipin [cytosol] + 0.0068 Diacylglycerol [cytosol] + 0.0008 lysophosphatidylethanolamine [cytosol] + 0.0181 phosphatidate(2-) [cytosol] + 0.0122 1-phosphatidyl-1d-myo-inositol(1-) [cytosol] + 0.3263 phosphatidylcholine [cytosol] + 0.1586 phosphatidylethanolamine [cytosol] + 0.016 phosphatidylglycerol(1-) [extracellular space] + 0.0407 phosphatidylserine [cytosol] + 0.2251 sphingomyelin betaine [cytosol] + 0.001 triglyceride [cytosol] → Biomass Lipids CHO-S Cell Line [cytosol]

5. Protein synthesis for CHO-S WT Cell Line
   0.0614 l-argininium(1+) + 0.0527 l-aspartate(1-) + 1.306 atp c10h12n5o13p3 + 0.0527 l-asparagine + 2.306 h2o + 0.0658 l-glutamine + 0.0658 l-glutamate(1-) + 0.0763 l-alanine + 0.0549 l-proline + 0.019 l-methionine + 0.0187 l-histidine + 0.0665 l-serine + 0.0851 glycine + 0.0506 l-threonine + 0.02 l-cysteine + 0.0371 l-isoleucine + 0.0813 l-leucine + 0.0717 l-lysinium(1+) + 0.0334 l-phenylalanine + 0.0083 l-tryptophan + 0.0284 l-tyrosine + 0.0503 l-valine + 2 gtp c10h12n5o14p3 → amp c10h12n5o7p + 3.306 H+ + diphosphate + 2.306 phosphate + 0.306 adp c10h12n5o10p2 + Biomass Protein for CHO-S Cell Line + 2 gdp c10h12n5o11p2  (cytosol)
   Genes: (Eif4g1 or Eif4g2 or Eif4g3) and Eif4e and Eif4ebp1 and Eif4ebp2 and Eif4ebp3 and Eif4e2 and Eif4e3 and Eif4e1b and (Eif4a1 or Eif4a3 or Eif4a2) and Eif3f and Eif4h and Eif4b and Eif3a and Eif3b and Eif3e and Eif3i and Eif3h and Eif3g and Eif3m and Eif3k and Eif3l and (Eef1a1 or Eef1a2) and Eef1b2 and Eef1d and Eef1e1 and Eef1g and Eef2

6. RNA synthesis for CHO-S WT Cell Line
   0.6679 atp c10h12n5o13p3 + 0.4 h2o + 0.2638 gtp c10h12n5o14p3 + 0.2495 ctp c9h12n3o14p3 + 0.2188 Uridine 5'-triphosphate → 0.4 H+ + diphosphate + 0.4 phosphate + 0.4 adp c10h12n5o10p2 + rna (biomass) CHO-S Cell Line  (cytosol)

Subsystem: BIOMASS